Cardiolipin Biosynthesis CL(22:5(7Z,10Z,13Z,16Z,19Z)/18:4(6Z,9Z,12Z,15Z)/16:0/22:5(7Z,10Z,13Z,16Z,19Z)) (SMP0708791)

Organism: Rattus norvegicus
Category: Metabolite Pathway / Metabolic

Summary:
Cardiolipin (CL) is an important component of the inner mitochondrial membrane where it constitutes about 20% of the total lipid composition. It is essential for the optimal function of numerous enzymes that are involved in mitochondrial energy metabolism (Wikipedia). Cardiolipin biosynthesis occurs mainly in the mitochondria, but there also exists an alternative synthesis route for CDP-diacylglycerol that takes place in the endoplasmic reticulum. This second route may supplement this pathway. All membrane-localized enzymes are coloured dark green in the image. First, dihydroxyacetone phosphate (or glycerone phosphate) from glycolysis is used by the cytosolic enzyme glycerol-3-phosphate dehydrogenase [NAD(+)] to synthesize sn-glycerol 3-phosphate. Second, the mitochondrial outer membrane enzyme glycerol-3-phosphate acyltransferase esterifies an acyl-group to the sn-1 position of sn-glycerol 3-phosphate to form 1-acyl-sn-glycerol 3-phosphate (lysophosphatidic acid or LPA). Third, the enzyme 1-acyl-sn-glycerol-3-phosphate acyltransferase converts LPA into phosphatidic acid (PA or 1,2-diacyl-sn-glycerol 3-phosphate) by esterifying an acyl-group to the sn-2 position of the glycerol backbone. PA is then transferred to the inner mitochondrial membrane to continue cardiolipin synthesis. Fourth, magnesium-dependent phosphatidate cytidylyltransferase catalyzes the conversion of PA into CDP-diacylglycerol. Fifth, CDP-diacylglycerol--glycerol-3-phosphate 3-phosphatidyltransferase synthesizes phosphatidylglycerophosphate (PGP). Sixth, phosphatidylglycerophosphatase and protein-tyrosine phosphatase dephosphorylates PGP to form phosphatidylglycerol (PG). Last, cardiolipin synthase catalyzes the synthesis of cardiolipin by transferring a phosphatidyl group from a second CDP-diacylglycerol to PG. It requires a divalent metal cation cofactor.

References:
PMID 15057822, PMID 22673903, PMID 15489334, PMID 15632090